poly(ribitol phosphate) wall teichoic acid biosynthesis II (S. aureus) in an organism or community that the file does not name
Subsystem of filtered-Reactions.tbl (DriesClose/Validation-PaRMMoSaHN), a genome-scale metabolic model of an organism or community that the file does not name. It holds 3 reactions and 1 gene.

reaction | equation | compartment | EC | gene rule | PMID
rxn00292_c0: UDP-N-acetyl-D-glucosamine 2-epimerase | H2O + UDP-N-acetylglucosamine -> UDP + N-Acetyl-D-mannosamine | cytosol | 5.1.3.14 | EGBHEG_24720 | -
rxn00297_c0: UDP-N-acetyl-D-glucosamine 2-epimerase | UDP-N-acetylglucosamine <-> UDP-N-acetyl-D-mannosamine | cytosol | 5.1.3.14 | EGBHEG_24720 | -
rxn01953_c0: N-acetyl-D-mannosamine N-acetylmannosaminohydrolase | H2O + UDP-N-acetyl-D-mannosamine -> UDP + N-Acetyl-D-mannosamine | cytosol | 5.1.3.14 | EGBHEG_24720 | -